Amino sugar and nucleotide sugar metabolism in Helicobacter pylori (strain Cuz20)
Subsystem of Path2Models BMID000000142255, a genome-scale metabolic model of Helicobacter pylori (strain Cuz20). It holds 24 reactions and 21 genes.
The model assigns no subsystems; reactions are grouped by the KEGG pathway of their KEGG reaction, so a group may be only a fragment of its pathway. Arrows are two-way because the pipeline did not curate directions.

- H(+) + diphosphate(3-) + UDP-D-glucose(2-) ⇌ H(+) + UTP (3-) + alpha-D-glucose 1-phosphate(2-) in the intracellular. UTP:alpha-D-glucose-1-phosphate uridylyltransferase (EC 2.7.7.9), encoded by HPCU_03510.
- alpha-D-glucose 6-phosphate(2-) ⇌ alpha-D-glucose 1-phosphate(2-) in the intracellular. alpha-D-Glucose 1-phosphate 1,6-phosphomutase (EC 5.4.2.10, 5.4.2.2, 5.4.2.5, 5.4.2.6, 5.4.2.8), encoded by HPCU_06515.
- H(+) + diphosphate(3-) + UDP-N-acetyl-alpha-D-glucosamine(2-) ⇌ H(+) + UTP (3-) + N-acetyl-alpha-D-glucosamine 1-phosphate(2-) in the intracellular. UTP:N-acetyl-alpha-D-glucosamine-1-phosphate uridylyltransferase (EC 2.7.7.23), encoded by HPCU_03670.
- H(+) + CoA + N-acetyl-alpha-D-glucosamine 1-phosphate(2-) ⇌ acetyl-CoA(4-) + alpha-D-glucosamine 1-phosphate(1-) in the intracellular. Acetyl-CoA:D-glucosamine-1-phosphate N-acetyltransferase (EC 2.3.1.157), encoded by HPCU_03670.
- H(+) + CoA + UDP-2,4-diacetamido-2,4,6-trideoxy-beta-L-altrose ⇌ acetyl-CoA(4-) + UDP-4-amino-4,6-dideoxy-N-acetyl-beta-L-altrosamine in the intracellular. acetyl-CoA:UDP-4-amino-4,6-dideoxy-N-acetyl-beta-L-altrosamine 4-N-acetyltransferase (EC 2.3.1.202), encoded by HPCU_01965.
- 2-oxoglutarate + UDP-4-amino-4,6-dideoxy-N-acetyl-beta-L-altrosamine ⇌ UDP-2-acetamido-2,6-dideoxy-beta-L-arabino-hex-4-ulose + L-glutamate in the intracellular. UDP-4-amino-4,6-dideoxy-N-acetyl-beta-L-altrosamine:2-oxoglutarate aminotransferase (EC 2.6.1.92), encoded by HPCU_05515.
- UDP-N-acetyl-alpha-D-glucosamine(2-) ⇌ UDP-2-acetamido-2,6-dideoxy-beta-L-arabino-hex-4-ulose + H2O in the intracellular. UDP-N-acetylglucosamine hydro-lyase (inverting; UDP-2-acetamido-2,6-dideoxy-beta-L-arabino-hexos-4-ulose-forming) (EC 4.2.1.115), encoded by HPCU_04445.
- L-glutamine zwitterion + beta-D-fructofuranose 6-phosphate(2-) ⇌ 2-ammonio-2-deoxy-D-glucopyranose 6-phosphate(1-) + L-glutamate in the intracellular. L-glutamine:D-fructose-6-phosphate isomerase (deaminating) (EC 2.6.1.16), encoded by HPCU_07695 or HPCU_06435.
- alpha-D-glucosamine 1-phosphate(1-) ⇌ 2-ammonio-2-deoxy-D-glucopyranose 6-phosphate(1-) in the intracellular. D-Glucosamine 1-phosphate 1,6-phosphomutase (EC 5.4.2.10, 5.4.2.2), encoded by HPCU_00345.
- H2O + 2-ammonio-2-deoxy-D-glucopyranose 6-phosphate(1-) ⇌ NH4(+) + beta-D-fructofuranose 6-phosphate(2-) in the intracellular. D-glucosamine-6-phosphate aminohydrolase (ketol isomerizing) (EC 3.5.99.6), encoded by HPCU_06435 or HPCU_07695.
- beta-D-fructofuranose 6-phosphate(2-) ⇌ alpha-D-glucose 6-phosphate(2-) in the intracellular. alpha-D-Glucose 6-phosphate ketol-isomerase (EC 5.3.1.9), encoded by HPCU_05930.
- H(+) + alpha-D-glucose 6-phosphate(2-) + ADP ⇌ ATP + alpha-D-glucose in the intracellular. ATP:alpha-D-glucose 6-phosphotransferase (EC 2.7.1.1, 2.7.1.2), encoded by HPCU_05585.
- an oligophosphate + alpha-D-glucose ⇌ an oligophosphate + alpha-D-glucose 6-phosphate(2-) in the intracellular. Polyphosphate:D-glucose 6-phosphotransferase (EC 2.7.1.63), encoded by HPCU_05585.
- alpha-D-mannose 1-phosphate(2-) ⇌ D-mannopyranose 6-phosphate(2-) in the intracellular. D-mannose 6-phosphate 1,6-phosphomutase (EC 5.4.2.8), encoded by HPCU_06515.
- H(+) + GDP-4-dehydro-6-deoxy-alpha-D-mannose(2-) + NADPH ⇌ GDP-beta-L-fucose(2-) + NADP(+) in the intracellular. GDP-L-fucose:NADP+ 4-oxidoreductase (3,5-epimerizing) (EC 1.1.1.271), encoded by HPCU_00200.
- H(+) + UDP-N-acetyl-3-O-(1-carboxylatovinyl)-alpha-D-glucosamine + NADPH ⇌ NADP(+) + UDP-N-acetyl-alpha-D-muramate in the intracellular. UDP-N-acetylmuramate:NADP+ oxidoreductase (EC 1.1.1.158), encoded by HPCU_07140.
- H(+) + NADH(2-) + UDP-N-acetyl-3-O-(1-carboxylatovinyl)-alpha-D-glucosamine ⇌ UDP-N-acetyl-alpha-D-muramate + NAD(+) in the intracellular. UDP-N-acetylmuramate:NADP+ oxidoreductase (EC 1.1.1.158), encoded by HPCU_07140.
- H(+) + NADH(2-) + UDP-2-acetamido-2-deoxy-alpha-D-ribo-hex-3-uluronate ⇌ UDP-N-2-acetamido-2-deoxy-alpha-D-glucuronate + NAD(+) in the intracellular. UDP-N-acetyl-2-amino-2-deoxy-alpha-D-glucuronate:NAD+ 3-oxidoreductase (EC 1.1.1.-, 1.1.1.335), encoded by HPCU_03650.
- H2O + GDP-4-dehydro-6-deoxy-alpha-D-mannose(2-) ⇌ GDP-alpha-D-mannose in the intracellular. GDP-mannose 4,6-hydro-lyase (GDP-4-dehydro-6-deoxy-D-mannose-forming) (EC 4.2.1.47), encoded by HPCU_00195.
- UDP-D-glucose(2-) ⇌ UDP-alpha-D-galactose in the intracellular. UDP-glucose 4-epimerase (EC 5.1.3.2), encoded by HPCU_05540.
- H(+) + diphosphate(3-) + CMP-N-acetyl-beta-neuraminate ⇌ N-acetylneuraminate + CTP(3-) in the intracellular. CTP:N-acetylneuraminate cytidylyltransferase (EC 2.7.7.43), encoded by HPCU_01955 or HPCU_01960 or HPCU_04475.
- H(+) + diphosphate(3-) + CMP-N-glycoloyl-beta-neuraminate(2-) ⇌ N-glycoloylneuraminate + CTP(3-) in the intracellular. CTP:N-glycoloylneuraminate cytidylyltransferase (EC 2.7.7.43), encoded by HPCU_01955 or HPCU_01960 or HPCU_04475.
- UDP-N-acetyl-alpha-D-glucosamine(2-) + phosphoenolpyruvate ⇌ UDP-N-acetyl-3-O-(1-carboxylatovinyl)-alpha-D-glucosamine + phosphate in the intracellular. Phosphoenolpyruvate:UDP-N-acetyl-D-glucosamine 1-carboxyvinyl-transferase (EC 2.5.1.7), encoded by HPCU_03520.
- H2O + 2,4-diacetamido-2,4,6-trideoxy-beta-L-altrose + phosphoenolpyruvate ⇌ pseudaminate + phosphate in the intracellular. phosphoenolpyruvate:2,4-bis(acetylamino)-2,4,6-trideoxy-beta-L-altropyranose transferase (phosphate-hydrolysing, 2,7-acetylamino-transfering, 2-carboxy-2-oxoethyl-forming) (EC 2.5.1.97), encoded by HPCU_00850.